A KEGG organism pathway
Organism: Astur gentilis (Northern goshawk) (Eukaryotes > Animals > Birds > Accipitriformes)
Derived from the reference map by orthology, which does not show that the pathway is active here.
Only part of this genome's gene assignments is listed here. (part 13 of 14)

## Further reactions
  3-Mercaptolactate <=> Mercaptopyruvate. 3-Mercaptolactate + NAD+ <=> Mercaptopyruvate + NADH + H+ (R03104, EC 1.1.1.27). Catalysed by L-lactate dehydrogenase: LDHA, LDHB.
  N-Formyl-L-aspartate <=> L-Aspartate. N-Formyl-L-aspartate + H2O <=> Formate + L-Aspartate (R00526, EC 3.5.1.15). Catalysed by aspartoacylase: ASPA.
  4-Trimethylammoniobutanal <=> 4-Trimethylammoniobutanoate. 4-Trimethylammoniobutanal + NAD+ + H2O <=> 4-Trimethylammoniobutanoate + NADH + H+ (R03283, EC 1.2.1.3, 1.2.1.47). Catalysed by aldehyde dehydrogenase (NAD+): ALDH16A1, 126039297, ALDH2; aldehyde dehydrogenase family 9 member A1: ALDH9A1; aldehyde dehydrogenase family 7 member A1: ALDH7A1.
  4-Trimethylammoniobutanoate <=> Carnitine. 4-Trimethylammoniobutanoate + 2-Oxoglutarate + Oxygen <=> Carnitine + Succinate + CO2 (R02397, EC 1.14.11.1). Catalysed by gamma-butyrobetaine dioxygenase: BBOX1 (126047368).
  Pseudouridine <=> Pseudouridine 5'-phosphate. ATP + Pseudouridine <=> ADP + Pseudouridine 5'-phosphate (R03315, EC 2.7.1.83). Catalysed by pseudouridylate synthase / pseudouridine kinase: 126047723.
  D-myo-Inositol 1,3-bisphosphate <=> Inositol 1-phosphate. D-myo-Inositol 1,3-bisphosphate + H2O <=> Inositol 1-phosphate + Orthophosphate (R03330, EC 3.1.3.64). Catalysed by myotubularin: MTM1.
  Protein lysine <=> Procollagen 5-hydroxy-L-lysine. Protein lysine + 2-Oxoglutarate + Oxygen <=> Procollagen 5-hydroxy-L-lysine + Succinate + CO2 (R03376, EC 1.14.11.4). Catalysed by procollagen-lysine,2-oxoglutarate 5-dioxygenase 1: PLOD1 (126050367); procollagen-lysine,2-oxoglutarate 5-dioxygenase 2: PLOD2 (126039570); lysyl hydroxylase/galactosyltransferase/glucosyltransferase: 126034626.
  Procollagen 5-hydroxy-L-lysine <=> 5-(D-Galactosyloxy)-L-lysine-procollagen. UDP-alpha-D-galactose + Procollagen 5-hydroxy-L-lysine <=> UDP + 5-(D-Galactosyloxy)-L-lysine-procollagen (R03380, EC 2.4.1.50). Catalysed by collagen beta-1,O-galactosyltransferase: COLGALT2 (126042186), COLGALT1 (126043229); lysyl hydroxylase/galactosyltransferase/glucosyltransferase: 126034626.
  L-Hydroxylysine <=> 5-Phosphooxy-L-lysine. GTP + L-Hydroxylysine <=> GDP + 5-Phosphooxy-L-lysine (R03378, EC 2.7.1.81). Catalysed by hydroxylysine kinase: HYKK (126044064).
  5-Phosphooxy-L-lysine <=> L-2-Aminoadipate 6-semialdehyde. 5-Phosphooxy-L-lysine + H2O <=> L-2-Aminoadipate 6-semialdehyde + Ammonia + Orthophosphate (R10270, EC 4.2.3.134). Catalysed by 5-phosphonooxy-L-lysine phospho-lyase: PHYKPL (126051153).
  1-(1-Alkenyl)-sn-glycero-3-phosphoethanolamine <=> sn-Glycero-3-phosphoethanolamine. 1-(1-Alkenyl)-sn-glycero-3-phosphoethanolamine + H2O <=> Aldehyde + sn-Glycero-3-phosphoethanolamine (R03415, EC 3.3.2.2). Catalysed by alkenylglycerophosphocholine hydrolase: TMEM86A (126046949).
  N6,N6,N6-Trimethyl-L-lysine <=> (3S)-3-Hydroxy-N6,N6,N6-trimethyl-L-lysine. N6,N6,N6-Trimethyl-L-lysine + 2-Oxoglutarate + Oxygen <=> (3S)-3-Hydroxy-N6,N6,N6-trimethyl-L-lysine + Succinate + CO2 (R03451, EC 1.14.11.8). Catalysed by trimethyllysine dioxygenase: TMLHE (126050066).
  1D-myo-Inositol 3,4,5,6-tetrakisphosphate <=> 1D-myo-Inositol 1,3,4,5,6-pentakisphosphate. ATP + 1D-myo-Inositol 3,4,5,6-tetrakisphosphate <=> ADP + 1D-myo-Inositol 1,3,4,5,6-pentakisphosphate (R03479, EC 2.7.1.134). Catalysed by inositol-1,3,4-trisphosphate 5/6-kinase / inositol-tetrakisphosphate 1-kinase: ITPK1.
  Phylloquinone <=> Vitamin K1 epoxide. Phylloquinone + Oxidized dithiothreitol + H2O <=> Vitamin K1 epoxide + Dithiothreitol (R03511, EC 1.17.4.4). Catalysed by vitamin-K-epoxide reductase (warfarin-sensitive): VKORC1L1 (126039126).
  Vitamin K1 epoxide <=> Phylloquinol. Gla protein + Vitamin K1 epoxide + H2O <=> Gla protein precursor + Phylloquinol + CO2 + Oxygen (R05144, EC 4.1.1.90). Catalysed by vitamin K-dependent gamma-carboxylase: GGCX (126051622).
  2-Hydroxyglutarate <=> 2-Oxoglutarate. 2-Hydroxyglutarate + FAD <=> 2-Oxoglutarate + FADH2 (R03534, EC 1.1.99.2). Catalysed by 2-hydroxyglutarate dehydrogenase: L2HGDH (126050731).
  Carbamate <=> Carbamoyl phosphate. ATP + Carbamate <=> ADP + Carbamoyl phosphate (R01395, EC 6.3.5.5). Catalysed by carbamoyl-phosphate synthase / aspartate carbamoyltransferase / dihydroorotase: CAD.
  L-Selenocysteine <=> L-Alanine + Hydrogen selenide. L-Selenocysteine + Reduced acceptor <=> Hydrogen selenide + L-Alanine + Acceptor (R03599, EC 4.4.1.16). Catalysed by selenocysteine lyase: SCLY (126039289).
  Hydrogen selenide <=> Selenophosphoric acid. ATP + Hydrogen selenide + H2O <=> AMP + Selenophosphoric acid + Orthophosphate (R03595, EC 2.7.9.3). Catalysed by selenide, water dikinase: 126035185, SEPHS1 (126044397).
  Selenophosphoric acid <=> L-Selenocysteinyl-tRNA(Sec). O-Phosphoseryl-tRNA(Sec) + Selenophosphoric acid + H2O <=> L-Selenocysteinyl-tRNA(Sec) + 2 Orthophosphate (R08224, EC 2.9.1.2). Catalysed by O-phospho-L-seryl-tRNASec:L-selenocysteinyl-tRNA synthase: SEPSECS (126036106).
  Linoleate <=> Phosphatidylcholine. Phosphatidylcholine + H2O <=> 1-Acyl-sn-glycero-3-phosphocholine + Linoleate (R07064, EC 3.1.1.4). Catalysed by secretory phospholipase A2: PLA2G10, PROCA1, PLA2G1B, PLA2G3, PLA2G12B, PLA2G12A, 126045328, 126045331, 126048953; phospholipase B1, membrane-associated: PLB1; cytosolic phospholipase A2: PLA2G4A, 126049241, 126049242, PLA2G4B, PLA2G4F, 126049324, 126049325, 126049326, 126049327, 126049517; calcium-independent phospholipase A2: PLA2G6.
  Glutaminyl-tRNA <=> L-Glutamine. ATP + L-Glutamine + tRNA(Gln) <=> AMP + Diphosphate + Glutaminyl-tRNA (R03652, EC 6.1.1.18). Catalysed by glutaminyl-tRNA synthetase: QARS1 (126049668).
  L-Dopachrome <=> 5,6-Dihydroxyindole-2-carboxylate (R03673, EC 5.3.3.12). Catalysed by dopachrome tautomerase: DCT (126045213).
  5,6-Dihydroxyindole-2-carboxylate <=> 5,6-Indolequinone-2-carboxylic acid. 2 5,6-Dihydroxyindole-2-carboxylate + Oxygen <=> 2 5,6-Indolequinone-2-carboxylic acid + 2 H2O (R08965, EC 1.14.18.-). Catalysed by tyrosinase-related protein 1: TYRP1 (126035786).
  5,6-Dihydroxyindole <=> Indole-5,6-quinone. 2 5,6-Dihydroxyindole + Oxygen <=> 2 Indole-5,6-quinone + 2 H2O (R04884, EC 1.14.18.1). Catalysed by tyrosinase: TYR.
  2-Dehydro-3-deoxy-L-fuconate <=> L-Fuconate. L-Fuconate <=> 2-Dehydro-3-deoxy-L-fuconate + H2O (R03688, EC 4.2.1.68). Catalysed by L-fuconate dehydratase: ENOSF1 (126050733).
  Aminoacetone <=> Methylglyoxal. Aminoacetone + H2O + Oxygen <=> Methylglyoxal + Ammonia + Hydrogen peroxide (R02529, EC 1.4.3.21, 1.4.3.4). Catalysed by monoamine oxidase: 126053168, MAOB; primary-amine oxidase: AOC3.
  Linoleoyl-CoA <=> gamma-Linolenoyl-CoA. Linoleoyl-CoA + 2 Ferrocytochrome b5 + Oxygen + 2 H+ <=> gamma-Linolenoyl-CoA + 2 Ferricytochrome b5 + 2 H2O (R03814, EC 1.14.19.3). Catalysed by acyl-CoA 6-desaturase (Delta-6 desaturase): 126046833.
  Tryparedoxin <=> Tryparedoxin disulfide. 2'-Deoxyribonucleoside diphosphate + Tryparedoxin disulfide + H2O <=> Ribonucleoside diphosphate + Tryparedoxin (R08363, EC 1.17.4.1). Catalysed by ribonucleoside-diphosphate reductase subunit M1: RRM1; ribonucleoside-diphosphate reductase subunit M2: RRM2, RRM2B.
  Protein lysine <=> Protein N6-methyl-L-lysine. Protein lysine + S-Adenosyl-L-methionine <=> Protein N6-methyl-L-lysine + S-Adenosyl-L-homocysteine (R03875, EC 2.1.1.354, 2.1.1.355, 2.1.1.356, 2.1.1.357, 2.1.1.359, 2.1.1.360, 2.1.1.361, 2.1.1.364, 2.1.1.367, 2.1.1.370, 2.1.1.371, 2.1.1.60). Catalysed by [histone H3]-lysine9 N-methyltransferase (ecotropic virus integration site 1 protein): MECOM (126039581); [histone H3]-lysine4 N-trimethyltransferase ASH1L: ASH1L (126040631); [histone H3]-lysine4 N-trimethyltransferase MLL1: KMT2A (126038415); [histone H3]-lysine4 N-trimethyltransferase MLL2: KMT2D (126046316); [histone H3]-lysine4 N-trimethyltransferase MLL3: KMT2C (126038035); [histone H3]-lysine4 N-trimethyltransferase MLL5: KMT2E (126044473); [histone H3]-lysine9 N-trimethyltransferase SUV39H: SUV39H2 (126044433); [histone H3]-lysine9 N-trimethyltransferase EHMT: EHMT2 (126034829), EHMT1 (126052094); [histone H3]-lysine4 N-trimethyltransferase SETD1: SETD1B (126040986); [histone H3]-lysine36 N-trimethyltransferase: SETD2 (126038089); [histone H3]-lysine36 N-dimethyltransferase NSD2: NSD2 (126037148); [histone H3]-lysine4 N-dimethyltransferase / [histone H3]-lysine27 N-dimethyltransferase: NSD3 (126051779); [histone H3]-lysine4/36 N-trimethyltransferase SMYD: SMYD3 (126051535), SMYD2 (126052571), SMYD1 (126053279); [histone H3]-lysine79 N-trimethyltransferase: DOT1L (126041799); [histone H4]-lysine20 N-methyltransferase SETD8: KMT5A (126040879); [histone H3]-lysine27 N-trimethyltransferase EZH2: EZH2 (126045481); [histone H3]-lysine4 N-methyltransferase: SETD7 (126044801); [histone H3]-lysine9 N-trimethyltransferase PRDM2: PRDM2 (126052754); [histone H3]-lysine36 N-dimethyltransferase NSD1: NSD1 (126050779); [histone H3]-lysine27 N-trimethyltransferase EZH1: EZH1 (126038535); [histone H3]-lysine9 N-trimethyltransferase SETDB2: SETDB2 (126045193); calmodulin-lysine N-methyltransferase: CAMKMT (126052802); [histone H4]-lysine20 N-methyltransferase PRDM6: PRDM6 (126035838); [histone H3]-lysine9 N-methyltransferase: PRDM16 (126040369).
  Protein N6-methyl-L-lysine <=> Protein N6,N6-dimethyl-L-lysine. S-Adenosyl-L-methionine + Protein N6-methyl-L-lysine <=> S-Adenosyl-L-homocysteine + Protein N6,N6-dimethyl-L-lysine (R04866, EC 2.1.1.354, 2.1.1.355, 2.1.1.356, 2.1.1.357, 2.1.1.359, 2.1.1.360, 2.1.1.362, 2.1.1.370, 2.1.1.371, 2.1.1.60). Catalysed by [histone H3]-lysine4 N-trimethyltransferase ASH1L: ASH1L; [histone H3]-lysine4 N-trimethyltransferase MLL1: KMT2A; [histone H3]-lysine4 N-trimethyltransferase MLL2: KMT2D; [histone H3]-lysine4 N-trimethyltransferase MLL3: KMT2C; [histone H3]-lysine4 N-trimethyltransferase MLL5: KMT2E; [histone H3]-lysine9 N-trimethyltransferase SUV39H: SUV39H2; [histone H3]-lysine9 N-trimethyltransferase EHMT: EHMT2, EHMT1; [histone H3]-lysine4 N-trimethyltransferase SETD1: SETD1B; [histone H3]-lysine36 N-trimethyltransferase: SETD2; [histone H3]-lysine36 N-dimethyltransferase NSD2: NSD2; [histone H3]-lysine4 N-dimethyltransferase / [histone H3]-lysine27 N-dimethyltransferase: NSD3; [histone H3]-lysine4/36 N-trimethyltransferase SMYD: SMYD3, SMYD2, SMYD1; [histone H3]-lysine79 N-trimethyltransferase: DOT1L; [histone H4]-N-methyl-L-lysine20 N-methyltransferase: KMT5B (126047232); [histone H3]-lysine27 N-trimethyltransferase EZH2: EZH2; [histone H3]-lysine9 N-trimethyltransferase PRDM2: PRDM2; [histone H3]-lysine36 N-dimethyltransferase NSD1: NSD1; [histone H3]-lysine27 N-trimethyltransferase EZH1: EZH1; [histone H3]-lysine9 N-trimethyltransferase SETDB2: SETDB2; calmodulin-lysine N-methyltransferase: CAMKMT.
  Protein N6,N6-dimethyl-L-lysine <=> Protein N6,N6,N6-trimethyl-L-lysine. S-Adenosyl-L-methionine + Protein N6,N6-dimethyl-L-lysine <=> S-Adenosyl-L-homocysteine + Protein N6,N6,N6-trimethyl-L-lysine (R04867, EC 2.1.1.354, 2.1.1.355, 2.1.1.356, 2.1.1.359, 2.1.1.360, 2.1.1.366, 2.1.1.60). Catalysed by [histone H3]-lysine4 N-trimethyltransferase ASH1L: ASH1L; [histone H3]-lysine4 N-trimethyltransferase MLL1: KMT2A; [histone H3]-lysine4 N-trimethyltransferase MLL2: KMT2D; [histone H3]-lysine4 N-trimethyltransferase MLL3: KMT2C; [histone H3]-lysine4 N-trimethyltransferase MLL5: KMT2E; [histone H3]-lysine9 N-trimethyltransferase SUV39H: SUV39H2; [histone H3]-lysine9 N-trimethyltransferase EHMT: EHMT2, EHMT1; [histone H3]-N6,N6-dimethyl-lysine9 N-methyltransferase: SETDB1 (126040314); [histone H3]-lysine4 N-trimethyltransferase SETD1: SETD1B; [histone H3]-lysine36 N-trimethyltransferase: SETD2; [histone H3]-lysine36 N-dimethyltransferase NSD2: NSD2; [histone H3]-lysine4 N-dimethyltransferase / [histone H3]-lysine27 N-dimethyltransferase: NSD3; [histone H3]-lysine4/36 N-trimethyltransferase SMYD: SMYD3, SMYD2, SMYD1; [histone H3]-lysine79 N-trimethyltransferase: DOT1L; [histone H3]-lysine27 N-trimethyltransferase EZH2: EZH2; [histone H3]-lysine9 N-trimethyltransferase PRDM2: PRDM2; [histone H3]-lysine36 N-dimethyltransferase NSD1: NSD1; [histone H3]-lysine27 N-trimethyltransferase EZH1: EZH1; [histone H3]-lysine9 N-trimethyltransferase SETDB2: SETDB2; calmodulin-lysine N-methyltransferase: CAMKMT.
  Glutaminyl-tRNA <=> L-Glutamyl-tRNA(Gln). Glutaminyl-tRNA + L-Glutamate + Orthophosphate + ADP <=> L-Glutamyl-tRNA(Gln) + L-Glutamine + ATP + H2O (R03905, EC 6.3.5.7). Catalysed by aspartyl-tRNA(Asn)/glutamyl-tRNA(Gln) amidotransferase subunit A: QRSL1 (126045981); aspartyl-tRNA(Asn)/glutamyl-tRNA(Gln) amidotransferase subunit B: GATB (126044637); aspartyl-tRNA(Asn)/glutamyl-tRNA(Gln) amidotransferase subunit C: GATC (126041200).
  Chondroitin <=> Dermatan (R04104, EC 5.1.3.19). Catalysed by chondroitin-glucuronate 5-epimerase: DSE (126045988), DSEL (126051328).
  3-Hydroxyisovaleryl-CoA <=> 3-Methylcrotonyl-CoA. 3-Hydroxyisovaleryl-CoA <=> 3-Methylcrotonyl-CoA + H2O (R04137, EC 4.2.1.17). Catalysed by enoyl-CoA hydratase: ECHS1; enoyl-CoA hydratase / 3-hydroxyacyl-CoA dehydrogenase / 3,2-trans-enoyl-CoA isomerase: EHHADH; enoyl-CoA hydratase / long-chain 3-hydroxyacyl-CoA dehydrogenase: HADHA.
  2-Acyl-1-alkyl-sn-glycero-3-phosphate <=> 1-Alkyl-2-acylglycerol. 2-Acyl-1-alkyl-sn-glycero-3-phosphate + H2O <=> 1-Alkyl-2-acylglycerol + Orthophosphate (R04162, EC 3.1.3.4). Catalysed by phospholipid phosphatase: PLPP1, PLPP2, PLPP3.
  Globoside <=> alpha-D-Galactosyl-(1->4)-beta-D-galactosyl-(1->4)-beta-D-glucosyl-(1<->1)-ceramide. alpha-D-Galactosyl-(1->4)-beta-D-galactosyl-(1->4)-beta-D-glucosyl-(1<->1)-ceramide + N-Acetyl-D-galactosamine <=> Globoside + H2O (R04184, EC 3.2.1.52). Catalysed by hexosaminidase: HEXB, HEXA.
  alpha-D-Galactosyl-(1->4)-beta-D-galactosyl-(1->4)-beta-D-glucosyl-(1<->1)-ceramide <=> Lactosylceramide. alpha-D-Galactosyl-(1->4)-beta-D-galactosyl-(1->4)-beta-D-glucosyl-(1<->1)-ceramide + H2O <=> D-Galactose + Lactosylceramide (R03618, EC 3.2.1.22). Catalysed by alpha-galactosidase: GLA.
  (2S,3S)-3-Hydroxy-2-methylbutanoyl-CoA <=> 2-Methylacetoacetyl-CoA. (2S,3S)-3-Hydroxy-2-methylbutanoyl-CoA + NAD+ <=> 2-Methylacetoacetyl-CoA + NADH + H+ (R04203, EC 1.1.1.178, 1.1.1.35). Catalysed by 3-hydroxyacyl-CoA dehydrogenase: HADH; enoyl-CoA hydratase / 3-hydroxyacyl-CoA dehydrogenase / 3,2-trans-enoyl-CoA isomerase: EHHADH; 3-hydroxyacyl-CoA dehydrogenase / 3-hydroxy-2-methylbutyryl-CoA dehydrogenase: HSD17B10 (126035190).
  (2S,3S)-3-Hydroxy-2-methylbutanoyl-CoA <=> 2-Methylbut-2-enoyl-CoA. (2S,3S)-3-Hydroxy-2-methylbutanoyl-CoA <=> 2-Methylbut-2-enoyl-CoA + H2O (R04204, EC 4.2.1.17). Catalysed by enoyl-CoA hydratase: ECHS1; enoyl-CoA hydratase / 3-hydroxyacyl-CoA dehydrogenase / 3,2-trans-enoyl-CoA isomerase: EHHADH; enoyl-CoA hydratase / long-chain 3-hydroxyacyl-CoA dehydrogenase: HADHA.
  2-Methylbut-2-enoyl-CoA <=> (S)-2-Methylbutanoyl-CoA. (S)-2-Methylbutanoyl-CoA + Acceptor <=> 2-Methylbut-2-enoyl-CoA + Reduced acceptor (R03172, EC 1.3.8.1, 1.3.8.5, 1.3.8.7). Catalysed by butyryl-CoA dehydrogenase: ACADS; acyl-CoA dehydrogenase: ACADM; short-chain 2-methylacyl-CoA dehydrogenase: ACADSB.
  2-Aminoethylphosphonate <=> CMP-2-aminoethylphosphonate. CTP + 2-Aminoethylphosphonate <=> Diphosphate + CMP-2-aminoethylphosphonate (R04247, EC 2.7.7.14). Catalysed by ethanolamine-phosphate cytidylyltransferase: PCYT2.
  CMP-2-aminoethylphosphonate <=> Diacylglyceryl-2-aminoethylphosphonate. CMP-2-aminoethylphosphonate + 1,2-Diacyl-sn-glycerol <=> CMP + Diacylglyceryl-2-aminoethylphosphonate (R04920, EC 2.7.8.1). Catalysed by ethanolaminephosphotransferase: SELENOI, 126050131; choline/ethanolamine phosphotransferase: CEPT1.
  trans-3-Hydroxy-L-proline <=> 1-Pyrroline-2-carboxylate. trans-3-Hydroxy-L-proline <=> 1-Pyrroline-2-carboxylate + H2O (R04374, EC 4.2.1.77). Catalysed by trans-L-3-hydroxyproline dehydratase: L3HYPDH (126050593).
  O-1-Alk-1-enyl-2-acyl-sn-glycero-3-phosphoethanolamine <=> 1-Alkyl-2-acylglycerophosphoethanolamine. 1-Alkyl-2-acylglycerophosphoethanolamine + 2 Ferrocytochrome b5 + Oxygen + 2 H+ <=> O-1-Alk-1-enyl-2-acyl-sn-glycero-3-phosphoethanolamine + 2 Ferricytochrome b5 + 2 H2O (R04571, EC 1.14.19.77). Catalysed by plasmanylethanolamine desaturase: PEDS1 (126045297).
  O-1-Alk-1-enyl-2-acyl-sn-glycero-3-phosphoethanolamine <=> 1-Alkenyl-2-acylglycerol. O-1-Alk-1-enyl-2-acyl-sn-glycero-3-phosphoethanolamine + CMP <=> 1-Alkenyl-2-acylglycerol + CDP-ethanolamine (R07384, EC 2.7.8.1). Catalysed by ethanolaminephosphotransferase: SELENOI, 126050131; choline/ethanolamine phosphotransferase: CEPT1.
  O-1-Alk-1-enyl-2-acyl-sn-glycero-3-phosphoethanolamine <=> 2-Acyl-1-(1-alkenyl)-sn-glycero-3-phosphate. O-1-Alk-1-enyl-2-acyl-sn-glycero-3-phosphoethanolamine + H2O <=> 2-Acyl-1-(1-alkenyl)-sn-glycero-3-phosphate + Ethanolamine (R07385, EC 3.1.4.4). Catalysed by phospholipase D1/2: PLD1; phospholipase D3/4: PLD3, PLD4.
  Phosphatidylinositol-3,4,5-trisphosphate <=> 1-Phosphatidyl-D-myo-inositol 4,5-bisphosphate. Phosphatidylinositol-3,4,5-trisphosphate + H2O <=> 1-Phosphatidyl-D-myo-inositol 4,5-bisphosphate + Orthophosphate (R04513, EC 3.1.3.67). Catalysed by phosphatidylinositol-3,4,5-trisphosphate 3-phosphatase and dual-specificity protein phosphatase PTEN: PTEN.
  Phosphatidylinositol-3,4,5-trisphosphate <=> 1-Phosphatidyl-D-myo-inositol 4,5-bisphosphate. ATP + 1-Phosphatidyl-D-myo-inositol 4,5-bisphosphate <=> ADP + Phosphatidylinositol-3,4,5-trisphosphate (R04545, EC 2.7.1.153). Catalysed by phosphatidylinositol-4,5-bisphosphate 3-kinase catalytic subunit alpha/beta/delta: PIK3CD (126038725), PIK3CB (126039498), PIK3CA (126039662); phosphatidylinositol-4,5-bisphosphate 3-kinase catalytic subunit gamma: PIK3CG (126044463).
  D-Galactosyl-N-acetyl-D-galactosaminyl-(N-acetylneuraminyl)-D-galactosyl-D-glucosylceramide <=> N-Acetyl-D-galactosaminyl-(N-acetylneuraminyl)-D-galactosyl-D-glucosylceramide. D-Galactosyl-N-acetyl-D-galactosaminyl-(N-acetylneuraminyl)-D-galactosyl-D-glucosylceramide + H2O <=> N-Acetyl-D-galactosaminyl-(N-acetylneuraminyl)-D-galactosyl-D-glucosylceramide + D-Galactose (R04633, EC 3.2.1.23). Catalysed by beta-galactosidase: GLB1.
  N-Acetyl-D-galactosaminyl-(N-acetylneuraminyl)-D-galactosyl-D-glucosylceramide <=> GM3. N-Acetyl-D-galactosaminyl-(N-acetylneuraminyl)-D-galactosyl-D-glucosylceramide + H2O <=> GM3 + N-Acetyl-D-galactosamine (R04586, EC 3.2.1.52). Catalysed by hexosaminidase: HEXB, HEXA.
  GM3 <=> Lactosylceramide. Lactosylceramide + N-Acetylneuraminate <=> GM3 + H2O (R03491, EC 3.2.1.18). Catalysed by sialidase-1: NEU1; sialidase-2/3/4: NEU4, NEU2, NEU3.
  17alpha,21-Dihydroxy-5beta-pregnane-3,11,20-trione <=> Cortisone. 17alpha,21-Dihydroxy-5beta-pregnane-3,11,20-trione + NADP+ <=> Cortisone + NADPH + H+ (R02893, EC 1.3.1.3). Catalysed by 3-oxo-5-beta-steroid 4-dehydrogenase: AKR1D1.
  Dihydrocortisol <=> Cortisol. Dihydrocortisol + NADP+ <=> Cortisol + NADPH + H+ (R02841, EC 1.3.1.3). Catalysed by 3-oxo-5-beta-steroid 4-dehydrogenase: AKR1D1.
  21-Deoxycortisol <=> 11beta-Hydroxyprogesterone. 21-Deoxycortisol + [Oxidized NADPH---hemoprotein reductase] + H2O <=> 11beta-Hydroxyprogesterone + [Reduced NADPH---hemoprotein reductase] + Oxygen (R04852, EC 1.14.14.19). Catalysed by steroid 17alpha-monooxygenase / 17alpha-hydroxyprogesterone deacetylase: CYP17A1.
  5-Hydroxyindoleacetaldehyde <=> 5-Hydroxyindoleacetate. 5-Hydroxyindoleacetaldehyde + NAD+ + H2O <=> 5-Hydroxyindoleacetate + H+ + NADH (R04903, EC 1.2.1.3). Catalysed by aldehyde dehydrogenase (NAD+): ALDH16A1, 126039297, ALDH2; aldehyde dehydrogenase family 9 member A1: ALDH9A1; aldehyde dehydrogenase family 7 member A1: ALDH7A1.
  5-Hydroxyindoleacetaldehyde <=> 5-Hydroxyindoleacetate. 5-Hydroxyindoleacetaldehyde + Oxygen + H2O <=> 5-Hydroxyindoleacetate + Hydrogen peroxide (R04904, EC 1.2.3.1). Catalysed by aldehyde oxidase: AOX1, 126052242.
  5-Hydroxykynurenamine <=> 4,6-Dihydroxyquinoline. 5-Hydroxykynurenamine + H2O + Oxygen <=> 4,6-Dihydroxyquinoline + Ammonia + Hydrogen peroxide + H2O (R04908, EC 1.4.3.4). Catalysed by monoamine oxidase: 126053168, MAOB.
  5-Hydroxykynurenamine <=> 5-Hydroxykynurenine. 5-Hydroxykynurenamine + CO2 <=> 5-Hydroxykynurenine (R04909, EC 4.1.1.28). Catalysed by aromatic-L-amino-acid/L-tryptophan decarboxylase: DDC.
  Se-Methyl-L-selenocysteine <=> Methaneselenol. Se-Methyl-L-selenocysteine + H2O <=> Pyruvate + Ammonia + Methaneselenol (R09366, EC 4.4.1.1, 4.4.1.13). Catalysed by kynurenine---oxoglutarate transaminase / cysteine-S-conjugate beta-lyase / glutamine---phenylpyruvate transaminase: KYAT3, KYAT1; cystathionine gamma-lyase: CTH.
  L-Selenocystathionine <=> Selenohomocysteine. L-Selenocystathionine + H2O <=> Selenohomocysteine + Ammonia + Pyruvate (R04941, EC 4.4.1.13). Catalysed by kynurenine---oxoglutarate transaminase / cysteine-S-conjugate beta-lyase / glutamine---phenylpyruvate transaminase: KYAT3, KYAT1.
  Selenohomocysteine <=> L-Selenomethionine. Selenohomocysteine + 5-Methyltetrahydropteroyltri-L-glutamate <=> L-Selenomethionine + Tetrahydropteroyltri-L-glutamate (R09365, EC 2.1.1.13). Catalysed by 5-methyltetrahydrofolate--homocysteine methyltransferase: MTR.
  L-Selenomethionine <=> Methaneselenol. L-Selenomethionine + H2O <=> Methaneselenol + Ammonia + 2-Oxobutanoate (R04770, EC 4.4.1.1). Catalysed by cystathionine gamma-lyase: CTH.
  L-Selenomethionine <=> Selenomethionyl-tRNA(Met). ATP + L-Selenomethionine + tRNA(Met) <=> AMP + Diphosphate + Selenomethionyl-tRNA(Met) (R04773, EC 6.1.1.10). Catalysed by methionyl-tRNA synthetase: MARS1 (126046715), MARS2 (126050405).
  D-Urobilinogen <=> Bilirubin beta-diglucuronide. Bilirubin beta-diglucuronide + 2 H2O + 3 Reduced acceptor <=> D-Urobilinogen + 2 D-Glucuronate + 3 Acceptor (R04979, EC 3.2.1.31). Catalysed by beta-glucuronidase: GUSB.
  GA1 <=> GA2. GA1 + H2O <=> GA2 + D-Galactose (R05112, EC 3.2.1.23). Catalysed by beta-galactosidase: GLB1.
  GA2 <=> Lactosylceramide. GA2 + H2O <=> Lactosylceramide + N-Acetyl-D-galactosamine (R03492, EC 3.2.1.52). Catalysed by hexosaminidase: HEXB, HEXA.
  trans-3-Chloroacrylic acid <=> trans-3-Chloroallyl aldehyde. trans-3-Chloroallyl aldehyde + H2O <=> trans-3-Chloroacrylic acid + 2 H+ (R05237, EC 1.2.1.3). Catalysed by aldehyde dehydrogenase (NAD+): ALDH16A1, 126039297, ALDH2.
  trans-3-Chloroallyl aldehyde <=> trans-3-Chloro-2-propene-1-ol. trans-3-Chloro-2-propene-1-ol + NAD+ <=> trans-3-Chloroallyl aldehyde + NADH + H+ (R05233, EC 1.1.1.1). Catalysed by S-(hydroxymethyl)glutathione dehydrogenase / alcohol dehydrogenase: 126044759.
  cis-3-Chloroacrylic acid <=> cis-3-Chloroallyl aldehyde. cis-3-Chloroallyl aldehyde + H2O <=> cis-3-Chloroacrylic acid + 2 H+ (R05238, EC 1.2.1.3). Catalysed by aldehyde dehydrogenase (NAD+): ALDH16A1, 126039297, ALDH2.
  cis-3-Chloroallyl aldehyde <=> cis-3-Chloro-2-propene-1-ol. cis-3-Chloro-2-propene-1-ol + NAD+ <=> cis-3-Chloroallyl aldehyde + NADH + H+ (R05234, EC 1.1.1.1). Catalysed by S-(hydroxymethyl)glutathione dehydrogenase / alcohol dehydrogenase: 126044759.
  Chloroacetic acid <=> Chloroacetaldehyde. Chloroacetaldehyde + NAD+ + H2O <=> Chloroacetic acid + NADH + H+ (R05286, EC 1.2.1.3). Catalysed by aldehyde dehydrogenase (NAD+): ALDH16A1, 126039297, ALDH2.
  cis-2-Chloro-4-carboxymethylenebut-2-en-1,4-olide <=> 2-Chloromaleylacetate. cis-2-Chloro-4-carboxymethylenebut-2-en-1,4-olide + H2O <=> 2-Chloromaleylacetate (R05511, EC 3.1.1.45). Catalysed by carboxymethylenebutenolidase: 126048573, 126048661, 126048662.
  Reduced riboflavin <=> Riboflavin. Reduced riboflavin + NADP+ <=> Riboflavin + NADPH + H+ (R05707, EC 1.5.1.30). Catalysed by biliverdin reductase / flavin reductase: BLVRB, 126037224.
  1-Phosphatidyl-1D-myo-inositol 3,5-bisphosphate <=> 1-Phosphatidyl-1D-myo-inositol 3-phosphate. ATP + 1-Phosphatidyl-1D-myo-inositol 3-phosphate <=> ADP + 1-Phosphatidyl-1D-myo-inositol 3,5-bisphosphate (R05802, EC 2.7.1.150). Catalysed by 1-phosphatidylinositol-3-phosphate 5-kinase: PIKFYVE (126040515).
  Sialyl-Tn antigen <=> Tn antigen. CMP-N-acetylneuraminate + Tn antigen <=> CMP + Sialyl-Tn antigen (R05911, EC 2.4.3.3). Catalysed by alpha-N-acetylgalactosaminide alpha-2,6-sialyltransferase (sialyltransferase 7A): ST6GALNAC1.
  GT1aalpha <=> GD1a. CMP-N-acetylneuraminate + GD1a <=> CMP + GT1aalpha (R05945). Catalysed by N-acetylgalactosaminide alpha-2,6-sialyltransferase (sialyltransferase 7F): ST6GALNAC6 (126052160).
  GQ1balpha <=> GT1b. CMP-N-acetylneuraminate + GT1b <=> CMP + GQ1balpha (R05951). Catalysed by N-acetylgalactosaminide alpha-2,6-sialyltransferase (sialyltransferase 7F): ST6GALNAC6.
  GD1a <=> GM1b. CMP-N-acetylneuraminate + GM1b <=> CMP + GD1a (R05959, EC 2.4.3.7). Catalysed by N-acetylgalactosaminide alpha-2,6-sialyltransferase (sialyltransferase 7C): ST6GALNAC3; N-acetylgalactosaminide alpha-2,6-sialyltransferase (sialyltransferase 7D): ST6GALNAC4; N-acetylgalactosaminide alpha-2,6-sialyltransferase (sialyltransferase 7E): ST6GALNAC5 (126042025); N-acetylgalactosaminide alpha-2,6-sialyltransferase (sialyltransferase 7F): ST6GALNAC6.
  Forssman antigen <=> Globoside. UDP-N-acetyl-D-galactosamine + Globoside <=> UDP + Forssman antigen (R05965, EC 2.4.1.88). Catalysed by globoside alpha-N-acetylgalactosaminyltransferase: GBGT1.
  Forssman antigen <=> Globoside. H2O + Forssman antigen <=> N-Acetyl-D-galactosamine + Globoside (R05966, EC 3.2.1.49). Catalysed by alpha-N-acetylgalactosaminidase: NAGA (126047855).
  Sialyl-3-paragloboside <=> IV3NeuAc,III3Fuc-nLc4Cer. GDP-L-fucose + Sialyl-3-paragloboside <=> GDP + IV3NeuAc,III3Fuc-nLc4Cer (R06075, EC 2.4.1.65, 2.4.1.-). Catalysed by galactoside 3(4)-fucosyltransferase 3: 126041904; galactoside alpha-1,3-fucosyltransferase 4: FUT4; galactoside alpha-1,3-fucosyltransferase 7: FUT7 (126052468).
  Fuc-Lc4Cer <=> Lc4Cer. GDP-L-fucose + Lc4Cer <=> GDP + Fuc-Lc4Cer (R06155, EC 2.4.1.65). Catalysed by galactoside 3(4)-fucosyltransferase 3: 126041904.
  Type IA glycolipid <=> ALeb glycolipid. GDP-L-fucose + Type IA glycolipid <=> GDP + ALeb glycolipid (R06162, EC 2.4.1.65). Catalysed by galactoside 3(4)-fucosyltransferase 3: 126041904.
  L-Allothreonine <=> Glycine. L-Allothreonine <=> Glycine + Acetaldehyde (R06171, EC 4.1.2.48). Catalysed by threonine aldolase: 126043467.
  20-HETE <=> Arachidonate. Arachidonate + [Reduced NADPH---hemoprotein reductase] + Oxygen <=> 20-HETE + [Oxidized NADPH---hemoprotein reductase] + H2O (R07041, EC 1.14.14.80). Catalysed by long-chain fatty acid omega-monooxygenase: CYP2U1 (126044960).
  11H-14,15-EETA <=> 15(S)-HPETE. 15(S)-HPETE <=> 11H-14,15-EETA (R07043, EC 1.14.14.1). Catalysed by cytochrome P450 family 2 subfamily C: 126042554, 126043766; cytochrome P450 family 2 subfamily J: 126041970, CYP2J2.
  15(S)-HPETE <=> (15S)-15-Hydroxy-5,8,11-cis-13-trans-eicosatetraenoate. 2 Glutathione + 15(S)-HPETE <=> Glutathione disulfide + (15S)-15-Hydroxy-5,8,11-cis-13-trans-eicosatetraenoate + H2O (R07035, EC 1.11.1.12). Catalysed by phospholipid-hydroperoxide glutathione peroxidase: GPX4.
  15(S)-HPETE <=> 15H-11,12-EETA (R07042, EC 1.14.14.1). Catalysed by cytochrome P450 family 2 subfamily C: 126042554, 126043766; cytochrome P450 family 2 subfamily J: 126041970, CYP2J2.
  15H-11,12-EETA <=> 11,12,15-THETA. 15H-11,12-EETA + H2O <=> 11,12,15-THETA (R07044, EC 1.14.14.1). Catalysed by cytochrome P450 family 2 subfamily J: 126041970, CYP2J2.
  11H-14,15-EETA <=> 11,14,15-THETA. 11H-14,15-EETA + H2O <=> 11,14,15-THETA (R07045, EC 1.14.14.1). Catalysed by cytochrome P450 family 2 subfamily J: 126041970, CYP2J2.

This pathway is Metabolic pathways - Astur gentilis (Northern goshawk).
KEGG pathway agen01100
